34105.52 (emmamglass/PATHGENN): Aminobenzoate degradation
Organism: Streptobacillus moniliformis
3 reactions and 5 genes.
The model file names no subsystems; reactions are grouped by the subsystem or pathway that their identifiers have in BiGG, VMH, KEGG or MetaCyc, so a group may be only a fragment of its pathway.
Identifiers like phr:C6569_00880 are KEGG genes, often of other species, which seem to stand in for this genome's matching genes.

reaction | equation | compartment | EC | gene rule | PMID
rxn03969_c: vanillin:NAD oxidoreductase | NAD + Vanillin + H2O <-> NADH + Vanillate + 2 H+ | cytosol | 1.2.1.67 | phr:C6569_00880 or pstg:E8M01_18255 | -
rxn03869_c: Acylamide aminohydrolase | Benzamide + H2O -> Benzoate + NH3 | cytosol | 3.5.1.4 | smf:Smon_0612 or lagg:B0E33_10030 | -
rxn07479_c: (S)-2-Hydroxy-2-Phenylacetate:Acceptor 2-Oxidoreductase | (S)-Mandelate + FMN <-> Benzoylformate + FMNH2 | cytosol | 1.1.99.31 | bhm:D558_0941 | -